Pathway: Carbon metabolism - Desulfurivibrio alkaliphilus
KEGG pathway dak01200
Organism: Desulfurivibrio alkaliphilus (Prokaryotes > Bacteria > Thermodesulfobacteriota > Desulfurivibrio)
Projected from a reference pathway through KEGG orthologs, so not all of it need apply to this organism.
Class: Pathway map

Carbon metabolism is the most basic aspect of life. This map presents an overall view of central carbon metabolism, where the number of carbons is shown for each compound denoted by a circle, excluding a cofactor (CoA, CoM, THF, or THMPT) that is replaced by an asterisk. The map contains carbon utilization pathways of glycolysis (map00010), pentose phosphate pathway (map00030), and citrate cycle (map00020), and six known carbon fixation pathways (map00710 and map00720) as well as some pathways of methane metabolism (map00680). The six carbon fixation pathways are: (1) reductive pentose phosphate cycle (Calvin cycle) in plants and cyanobacteria that perform oxygenic photosynthesis, (2) reductive citrate cycle in photosynthetic green sulfur bacteria and some chemolithoautotrophs, (3) 3-hydroxypropionate bi-cycle in photosynthetic green nonsulfur bacteria, two variants of 4-hydroxybutyrate pathways in Crenarchaeota called (4) hydroxypropionate-hydroxybutyrate cycle and (5) dicarboxylate-hydroxybutyrate cycle, and (6) reductive acetyl-CoA pathway in methanogenic bacteria.

Pentose phosphate pathway (Pentose phosphate cycle) (module M00004, complete in this genome):
1) beta-D-Glucose 6-phosphate => D-Glucono-1,5-lactone 6-phosphate. beta-D-Glucose 6-phosphate + NADP+ <=> D-Glucono-1,5-lactone 6-phosphate + NADPH + H+ (R02736, EC 1.1.1.363, 1.1.1.49). Catalysed by glucose-6-phosphate 1-dehydrogenase: DaAHT2_0039. Alternatively: beta-D-Glucose 6-phosphate + NAD+ <=> D-Glucono-1,5-lactone 6-phosphate + NADH + H+ (R10907, EC 1.1.1.363). Catalysed by glucose-6-phosphate 1-dehydrogenase: DaAHT2_0039.
2) D-Glucono-1,5-lactone 6-phosphate => 6-Phospho-D-gluconate. D-Glucono-1,5-lactone 6-phosphate + H2O <=> 6-Phospho-D-gluconate (R02035, EC 3.1.1.31). Catalysed by 6-phosphogluconolactonase: DaAHT2_0984.
3) 6-Phospho-D-gluconate => D-Ribulose 5-phosphate. 6-Phospho-D-gluconate + NADP+ <=> D-Ribulose 5-phosphate + CO2 + NADPH + H+ (R01528, EC 1.1.1.44). Catalysed by 6-phosphogluconate dehydrogenase: DaAHT2_1236. Alternatively: 6-Phospho-D-gluconate + NAD+ <=> D-Ribulose 5-phosphate + CO2 + NADH + H+ (R10221, EC 1.1.1.343). Catalysed by 6-phosphogluconate dehydrogenase: DaAHT2_1236.
4) D-Ribulose 5-phosphate <=> D-Xylulose 5-phosphate (R01529, EC 5.1.3.1). Catalysed by ribulose-phosphate 3-epimerase: DaAHT2_1975.
5) From the product of step 3: D-Ribulose 5-phosphate <=> D-Ribose 5-phosphate. D-Ribose 5-phosphate <=> D-Ribulose 5-phosphate (R01056, EC 5.3.1.6). Catalysed by ribose 5-phosphate isomerase B: DaAHT2_1283.
6) D-Ribose 5-phosphate + D-Xylulose 5-phosphate <=> Sedoheptulose 7-phosphate + D-Glyceraldehyde 3-phosphate. Sedoheptulose 7-phosphate + D-Glyceraldehyde 3-phosphate <=> D-Ribose 5-phosphate + D-Xylulose 5-phosphate (R01641, EC 2.2.1.1). Catalysed by transketolase: DaAHT2_0470.
7) Sedoheptulose 7-phosphate + D-Glyceraldehyde 3-phosphate <=> D-Erythrose 4-phosphate + D-Fructose 6-phosphate (R08575, EC 2.2.1.2). Catalysed by transaldolase: DaAHT2_2221.
8) D-Erythrose 4-phosphate + D-Xylulose 5-phosphate <=> D-Fructose 6-phosphate + D-Glyceraldehyde 3-phosphate. D-Fructose 6-phosphate + D-Glyceraldehyde 3-phosphate <=> D-Erythrose 4-phosphate + D-Xylulose 5-phosphate (R01067, EC 2.2.1.1). Catalysed by transketolase: DaAHT2_0470.
9) D-Fructose 6-phosphate <=> alpha-D-Glucose 6-phosphate. alpha-D-Glucose 6-phosphate <=> D-Fructose 6-phosphate (R13199, EC 5.3.1.9). Catalysed by glucose-6-phosphate isomerase: DaAHT2_0007.
10) alpha-D-Glucose 6-phosphate <=> beta-D-Glucose 6-phosphate (R02739, EC 5.3.1.9). Catalysed by glucose-6-phosphate isomerase: DaAHT2_0007.

Glycolysis (Embden-Meyerhof pathway), glucose => pyruvate (module M00001, complete in this genome):
1) alpha-D-Glucose => alpha-D-Glucose 6-phosphate. ATP + alpha-D-Glucose <=> ADP + alpha-D-Glucose 6-phosphate (R01786, EC 2.7.1.2). Catalysed by glucokinase: DaAHT2_0980.
2) alpha-D-Glucose 6-phosphate <=> D-Fructose 6-phosphate. Reaction R13199 (DaAHT2_0007), as in step 9 of module M00004.
3) D-Fructose 6-phosphate => D-Fructose 1,6-bisphosphate. ATP + D-Fructose 6-phosphate <=> ADP + D-Fructose 1,6-bisphosphate (R00756, EC 2.7.1.11). Catalysed by ATP-dependent phosphofructokinase / diphosphate-dependent phosphofructokinase: DaAHT2_1265.
4) D-Fructose 1,6-bisphosphate <=> Glycerone phosphate + D-Glyceraldehyde 3-phosphate (R01068, EC 4.1.2.13). Catalysed by fructose-bisphosphate aldolase, class II: DaAHT2_0687.
5) Glycerone phosphate <=> D-Glyceraldehyde 3-phosphate. D-Glyceraldehyde 3-phosphate <=> Glycerone phosphate (R01015, EC 5.3.1.1). Catalysed by triosephosphate isomerase (TIM): DaAHT2_0037.
6) D-Glyceraldehyde 3-phosphate <=> 3-Phospho-D-glyceroyl phosphate. D-Glyceraldehyde 3-phosphate + Orthophosphate + NAD+ <=> 3-Phospho-D-glyceroyl phosphate + NADH + H+ (R01061, EC 1.2.1.12). Catalysed by glyceraldehyde 3-phosphate dehydrogenase (phosphorylating): DaAHT2_0034, DaAHT2_2095.
7) 3-Phospho-D-glyceroyl phosphate <=> 3-Phospho-D-glycerate. ATP + 3-Phospho-D-glycerate <=> ADP + 3-Phospho-D-glyceroyl phosphate (R01512, EC 2.7.2.3). Catalysed by phosphoglycerate kinase: DaAHT2_0036.
8) 3-Phospho-D-glycerate <=> 2-Phospho-D-glycerate. 2-Phospho-D-glycerate <=> 3-Phospho-D-glycerate (R01518, EC 5.4.2.12). Catalysed by 2,3-bisphosphoglycerate-independent phosphoglycerate mutase: DaAHT2_0641; 2,3-bisphosphoglycerate-independent phosphoglycerate mutase: DaAHT2_0884, DaAHT2_2657.
9) 2-Phospho-D-glycerate <=> Phosphoenolpyruvate. 2-Phospho-D-glycerate <=> Phosphoenolpyruvate + H2O (R00658, EC 4.2.1.11). Catalysed by enolase 1/2/3: DaAHT2_0863.
10) Phosphoenolpyruvate => Pyruvate. ATP + Pyruvate <=> ADP + Phosphoenolpyruvate (R00200, EC 2.7.1.40). Catalysed by pyruvate kinase: DaAHT2_1250.

Citrate cycle, first carbon oxidation, oxaloacetate => 2-oxoglutarate (module M00010, complete in this genome):
1) Oxaloacetate + Acetyl-CoA <=> Citrate. Citrate + CoA <=> Acetyl-CoA + H2O + Oxaloacetate (R00351, EC 2.3.3.1). Catalysed by citrate synthase: DaAHT2_1655.
2) Citrate => Isocitrate. Citrate <=> cis-Aconitate + H2O (R01325, EC 4.2.1.3). Catalysed by aconitate hydratase: DaAHT2_1713. Then: Isocitrate <=> cis-Aconitate + H2O (R01900, EC 4.2.1.3). Catalysed by aconitate hydratase: DaAHT2_1713. Alternatively: Citrate <=> Isocitrate (R01324, EC 4.2.1.3). Catalysed by aconitate hydratase: DaAHT2_1713.
3) Isocitrate => 2-Oxoglutarate. Isocitrate + NADP+ <=> Oxalosuccinate + NADPH + H+ (R01899, EC 1.1.1.42). Catalysed by isocitrate dehydrogenase: DaAHT2_1237. Then: Oxalosuccinate <=> 2-Oxoglutarate + CO2 (R00268, EC 1.1.1.42). Catalysed by isocitrate dehydrogenase: DaAHT2_1237. Alternatively: Isocitrate + NADP+ <=> 2-Oxoglutarate + CO2 + NADPH + H+ (R00267, EC 1.1.1.42). Catalysed by isocitrate dehydrogenase: DaAHT2_1237.

Cysteine biosynthesis, serine => cysteine (module M00021, complete in this genome):
1) L-Serine => O-Acetyl-L-serine. L-Serine + Acetyl-CoA <=> O-Acetyl-L-serine + CoA (R00586, EC 2.3.1.30). Catalysed by serine O-acetyltransferase: DaAHT2_0905, DaAHT2_1749, DaAHT2_1754.
2) O-Acetyl-L-serine + Hydrogen sulfide => L-Cysteine. O-Acetyl-L-serine + Hydrogen sulfide <=> L-Cysteine + Acetate (R00897, EC 2.5.1.47). Catalysed by cysteine synthase: DaAHT2_1398.

CAM (Crassulacean acid metabolism), dark (module M00168, complete in this genome):
1) Phosphoenolpyruvate + CO2 => Oxaloacetate. Orthophosphate + Oxaloacetate <=> H2O + Phosphoenolpyruvate + CO2 (R00345, EC 4.1.1.31). Catalysed by phosphoenolpyruvate carboxylase: DaAHT2_1643.
2) Oxaloacetate <=> (S)-Malate. (S)-Malate + NAD+ <=> Oxaloacetate + NADH + H+ (R00342, EC 1.1.1.37). Catalysed by malate dehydrogenase: DaAHT2_0941.

Reductive pentose phosphate cycle (Calvin cycle) (module M00165, partly present):
1) CO2 + D-Ribulose 1,5-bisphosphate => 3-Phospho-D-glycerate. Reaction R00024. No gene is listed for this step.
2) 3-Phospho-D-glycerate <=> 3-Phospho-D-glyceroyl phosphate. Reaction R01512 (DaAHT2_0036), as in step 7 of module M00001.
3) 3-Phospho-D-glyceroyl phosphate <=> D-Glyceraldehyde 3-phosphate. Reaction R01061 (DaAHT2_0034, DaAHT2_2095), as in step 6 of module M00001.
4) D-Glyceraldehyde 3-phosphate <=> Glycerone phosphate. Reaction R01015 (DaAHT2_0037), as in step 5 of module M00001.
5) D-Glyceraldehyde 3-phosphate + Glycerone phosphate <=> D-Fructose 1,6-bisphosphate. Reaction R01068 (DaAHT2_0687), as in step 4 of module M00001.
6) D-Fructose 1,6-bisphosphate => D-Fructose 6-phosphate. D-Fructose 1,6-bisphosphate + H2O <=> D-Fructose 6-phosphate + Orthophosphate (R00762, EC 3.1.3.11). Catalysed by fructose-1,6-bisphosphatase I: DaAHT2_0468.
7) D-Fructose 6-phosphate + D-Glyceraldehyde 3-phosphate <=> D-Erythrose 4-phosphate + D-Xylulose 5-phosphate. Reaction R01067 (DaAHT2_0470), as in step 8 of module M00004.
8) D-Erythrose 4-phosphate + Glycerone phosphate => Sedoheptulose 1,7-bisphosphate. Sedoheptulose 1,7-bisphosphate <=> Glycerone phosphate + D-Erythrose 4-phosphate (R01829, EC 4.1.2.13). Catalysed by fructose-bisphosphate aldolase, class II: DaAHT2_0687.
9) From the product of step 7: D-Erythrose 4-phosphate + D-Fructose 6-phosphate <=> Sedoheptulose 7-phosphate + D-Glyceraldehyde 3-phosphate. Reaction R08575 (DaAHT2_2221), as in step 7 of module M00004.
10) From the product of step 8: Sedoheptulose 1,7-bisphosphate => Sedoheptulose 7-phosphate. Reaction R01845. No gene is listed for this step.
11) Sedoheptulose 7-phosphate + D-Glyceraldehyde 3-phosphate <=> D-Ribose 5-phosphate + D-Xylulose 5-phosphate. Reaction R01641 (DaAHT2_0470), as in step 6 of module M00004.
12) D-Ribose 5-phosphate <=> D-Ribulose 5-phosphate. Reaction R01056 (DaAHT2_1283), as in step 5 of module M00004.
13) From the product of step 11: D-Xylulose 5-phosphate <=> D-Ribulose 5-phosphate. Reaction R01529 (DaAHT2_1975), as in step 4 of module M00004.
14) D-Ribulose 5-phosphate => D-Ribulose 1,5-bisphosphate. Reaction R01523. No gene is listed for this step.

Reductive citrate cycle (Arnon-Buchanan cycle) (module M00173, partly present):
1) Acetyl-CoA <=> Pyruvate. 2 Reduced ferredoxin + Acetyl-CoA + CO2 + 2 H+ <=> 2 Oxidized ferredoxin + Pyruvate + CoA (R01196, EC 1.2.7.1, 1.2.7.11). Catalysed by 2-oxoglutarate/2-oxoacid ferredoxin oxidoreductase subunit alpha: DaAHT2_0202; 2-oxoglutarate/2-oxoacid ferredoxin oxidoreductase subunit beta: DaAHT2_0201; pyruvate-ferredoxin/flavodoxin oxidoreductase: DaAHT2_0906. Alternatively: Pyruvate + CoA + Oxidized flavodoxin <=> Acetyl-CoA + CO2 + Reduced flavodoxin (R10866, EC 1.2.8.1). Catalysed by pyruvate-ferredoxin/flavodoxin oxidoreductase: DaAHT2_0906.
2) Pyruvate => Phosphoenolpyruvate. ATP + Pyruvate + H2O <=> AMP + Phosphoenolpyruvate + Orthophosphate (R00199, EC 2.7.9.2). Catalysed by pyruvate, water dikinase: DaAHT2_0125, DaAHT2_0891, DaAHT2_2512. Alternatively: ATP + Pyruvate + Orthophosphate <=> AMP + Phosphoenolpyruvate + Diphosphate (R00206, EC 2.7.9.1). Catalysed by pyruvate, orthophosphate dikinase: DaAHT2_2096.
3) Phosphoenolpyruvate => Oxaloacetate. Reaction R00345 (DaAHT2_1643), as in step 1 of module M00168.
  Alternative to steps 2-3: Pyruvate => Oxaloacetate. ATP + Pyruvate + HCO3- <=> ADP + Orthophosphate + Oxaloacetate (R00344, EC 6.4.1.1). Catalysed by pyruvate carboxylase: DaAHT2_0950; pyruvate carboxylase subunit A: DaAHT2_0951.
4) Oxaloacetate <=> (S)-Malate. Reaction R00342 (DaAHT2_0941), as in step 2 of module M00168.
5) (S)-Malate <=> Fumarate. (S)-Malate <=> Fumarate + H2O (R01082, EC 4.2.1.2). Catalysed by fumarate hydratase subunit alpha: DaAHT2_1201; fumarate hydratase subunit beta: DaAHT2_1200.
6) Fumarate <=> Succinate. Reaction R02164 or R00402. No gene is listed for this step.
7) Succinate <=> Succinyl-CoA. Reaction R00405. No gene is listed for this step.
8) Succinyl-CoA <=> 2-Oxoglutarate. 2 Reduced ferredoxin + Succinyl-CoA + CO2 + 2 H+ <=> 2 Oxidized ferredoxin + 2-Oxoglutarate + CoA (R01197, EC 1.2.7.11, 1.2.7.3). Catalysed by 2-oxoglutarate/2-oxoacid ferredoxin oxidoreductase subunit alpha: DaAHT2_0202; 2-oxoglutarate/2-oxoacid ferredoxin oxidoreductase subunit beta: DaAHT2_0201.
9) 2-Oxoglutarate <=> Isocitrate. Reaction R00267 (DaAHT2_1237), as in step 3 of module M00010.
10) Isocitrate => cis-Aconitate. Reaction R01900 (DaAHT2_1713), as in step 2 of module M00010.
11) cis-Aconitate => Citrate. Reaction R01325 (DaAHT2_1713), as in step 2 of module M00010.
12) Citrate => (3S)-Citryl-CoA. Reaction R01322. No gene is listed for this step.
13) (3S)-Citryl-CoA => Oxaloacetate + Acetyl-CoA. Reaction R00354. No gene is listed for this step.

Reductive acetyl-CoA pathway (Wood-Ljungdahl pathway) (module M00377, partly present):
1) CO2 <=> CO. CO + H2O + 2 Oxidized ferredoxin <=> CO2 + 2 Reduced ferredoxin + 2 H+ (R07157, EC 1.2.7.4). Catalysed by anaerobic carbon-monoxide dehydrogenase catalytic subunit: DaAHT2_0337, DaAHT2_0827.
2) From the substrate of step 1: CO2 => Formate. Reaction R00134 or R12754. No gene is listed for this step.
3) Formate + Tetrahydrofolate => 10-Formyltetrahydrofolate. Tetrahydrofolate + Formate + ATP <=> ADP + Orthophosphate + 10-Formyltetrahydrofolate (R00943, EC 6.3.4.3). Catalysed by formate--tetrahydrofolate ligase: DaAHT2_0837.
4) 10-Formyltetrahydrofolate => 5,10-Methenyltetrahydrofolate. 5,10-Methenyltetrahydrofolate + H2O <=> 10-Formyltetrahydrofolate + H+ (R01655, EC 3.5.4.9). Catalysed by methylenetetrahydrofolate dehydrogenase (NADP+) / methenyltetrahydrofolate cyclohydrolase: DaAHT2_0828.
5) 5,10-Methenyltetrahydrofolate => 5,10-Methylenetetrahydrofolate. 5,10-Methylenetetrahydrofolate + NADP+ <=> 5,10-Methenyltetrahydrofolate + NADPH (R01220, EC 1.5.1.5). Catalysed by methylenetetrahydrofolate dehydrogenase (NADP+) / methenyltetrahydrofolate cyclohydrolase: DaAHT2_0828.
6) 5,10-Methylenetetrahydrofolate => 5-Methyltetrahydrofolate. 5-Methyltetrahydrofolate + NAD+ <=> 5,10-Methylenetetrahydrofolate + NADH + H+ (R07168, EC 1.5.1.54). Catalysed by methylenetetrahydrofolate reductase (NADH): DaAHT2_0826, DaAHT2_2428.
7) CO + 5-Methyltetrahydrofolate => Tetrahydrofolate + Acetyl-CoA. 5-Methyltetrahydrofolate + Co(I) corrinoid protein + H+ <=> Methyl-Co(III) corrinoid protein + Tetrahydrofolate (R02289, EC 2.1.1.258). Catalysed by 5-methyltetrahydrofolate corrinoid/iron sulfur protein methyltransferase: DaAHT2_1991, DaAHT2_2486. Then: Acetyl-CoA + Co(I) corrinoid protein + H+ <=> CO + Methyl-Co(III) corrinoid protein + CoA (R08433, EC 2.3.1.169). Catalysed by acetyl-CoA synthase: DaAHT2_0825. Alternatively: Tetrahydrofolate + Acetyl-CoA <=> 5-Methyltetrahydrofolate + CoA + CO (R10243, EC 2.1.1.258, 2.3.1.169). Catalysed by acetyl-CoA decarbonylase/synthase, CODH/ACS complex subunit gamma: DaAHT2_0824; acetyl-CoA synthase: DaAHT2_0825; 5-methyltetrahydrofolate corrinoid/iron sulfur protein methyltransferase: DaAHT2_1991, DaAHT2_2486.

Serine biosynthesis, glycerate-3P => serine (module M00020, partly present):
1) 3-Phospho-D-glycerate => 3-Phosphonooxypyruvate. 3-Phospho-D-glycerate + NAD+ <=> 3-Phosphonooxypyruvate + NADH + H+ (R01513, EC 1.1.1.95). Catalysed by D-3-phosphoglycerate dehydrogenase / 2-oxoglutarate reductase: DaAHT2_0597.
2) 3-Phosphonooxypyruvate => O-Phospho-L-serine. O-Phospho-L-serine + 2-Oxoglutarate <=> 3-Phosphonooxypyruvate + L-Glutamate (R04173, EC 2.6.1.52). Catalysed by phosphoserine aminotransferase: DaAHT2_0797.
3) O-Phospho-L-serine => L-Serine. Reaction R00582. No gene is listed for this step.

Further reactions:
  Acetyl-CoA => Malonyl-CoA. ATP + Acetyl-CoA + HCO3- <=> ADP + Orthophosphate + Malonyl-CoA (R00742, EC 6.4.1.2). Catalysed by acetyl-CoA carboxylase carboxyl transferase subunit alpha: DaAHT2_0461.
  Glycine => L-Serine. 5,10-Methylenetetrahydrofolate + Glycine + H2O <=> Tetrahydrofolate + L-Serine (R00945, EC 2.1.2.1). Catalysed by glycine hydroxymethyltransferase: DaAHT2_1282.
  (S)-Malate <=> Pyruvate. (S)-Malate + NAD+ <=> Pyruvate + CO2 + NADH + H+ (R00214, EC 1.1.1.38). Catalysed by malate dehydrogenase (oxaloacetate-decarboxylating): DaAHT2_0492.
  CO2 <=> Formylmethanofuran. Formylmethanofuran + 2 Oxidized ferredoxin + H2O <=> Methanofuran + 2 Reduced ferredoxin + CO2 + 2 H+ (R03015, EC 1.2.7.12). Catalysed by formylmethanofuran dehydrogenase subunit E: DaAHT2_1575.
  Coenzyme M 7-mercaptoheptanoylthreonine-phosphate heterodisulfide => Coenzyme B + Coenzyme M. Coenzyme B + Coenzyme M + 2 Oxidized ferredoxin <=> Coenzyme M 7-mercaptoheptanoylthreonine-phosphate heterodisulfide + 2 Reduced ferredoxin + 2 H+ (R11931, EC 1.8.7.3). Catalysed by heterodisulfide reductase subunit A2: DaAHT2_0822, DaAHT2_2650; heterodisulfide reductase subunit C2: DaAHT2_1634.
  Coenzyme M 7-mercaptoheptanoylthreonine-phosphate heterodisulfide => Coenzyme B + Coenzyme M. Coenzyme B + Coenzyme M + 2 Coenzyme F420 + 2 Reduced ferredoxin + 2 H+ <=> Coenzyme M 7-mercaptoheptanoylthreonine-phosphate heterodisulfide + 2 Reduced coenzyme F420 + 2 Oxidized ferredoxin (R11928, EC 1.8.98.4). Catalysed by heterodisulfide reductase subunit A2: DaAHT2_0822, DaAHT2_2650; heterodisulfide reductase subunit C2: DaAHT2_1634.
  Coenzyme M 7-mercaptoheptanoylthreonine-phosphate heterodisulfide => Coenzyme B + Coenzyme M. Coenzyme B + Coenzyme M + 2 Reduced ferredoxin + 2 H+ <=> Coenzyme M 7-mercaptoheptanoylthreonine-phosphate heterodisulfide + 2 Oxidized ferredoxin + 2 Hydrogen (R11943, EC 1.8.98.5). Catalysed by heterodisulfide reductase subunit A2: DaAHT2_0822, DaAHT2_2650; heterodisulfide reductase subunit C2: DaAHT2_1634; F420-non-reducing hydrogenase iron-sulfur subunit: DaAHT2_0821, DaAHT2_1633, DaAHT2_2649.
  Coenzyme M 7-mercaptoheptanoylthreonine-phosphate heterodisulfide => Coenzyme B + Coenzyme M. Coenzyme B + Coenzyme M + 2 Reduced ferredoxin + 2 CO2 + 2 H+ <=> Coenzyme M 7-mercaptoheptanoylthreonine-phosphate heterodisulfide + 2 Oxidized ferredoxin + 2 Formate (R11944, EC 1.8.98.6). Catalysed by heterodisulfide reductase subunit A2: DaAHT2_0822, DaAHT2_2650; heterodisulfide reductase subunit C2: DaAHT2_1634; F420-non-reducing hydrogenase iron-sulfur subunit: DaAHT2_0821, DaAHT2_1633, DaAHT2_2649.
  Acetate => Acetyl-CoA. ATP + Acetate + CoA <=> AMP + Diphosphate + Acetyl-CoA (R00235, EC 6.2.1.1). Catalysed by acetyl-CoA synthetase: DaAHT2_2198.
  Acetyl-CoA => 5-Methyl-5,6,7,8-tetrahydromethanopterin. Acetyl-CoA + 5,6,7,8-Tetrahydromethanopterin <=> CoA + 5-Methyl-5,6,7,8-tetrahydromethanopterin + CO (R09096). Catalysed by acetyl-CoA decarbonylase/synthase, CODH/ACS complex subunit gamma: DaAHT2_0824.
  Trimethylamine => 2-(Methylthio)ethanesulfonate. Trimethylamine + Coenzyme M <=> 2-(Methylthio)ethanesulfonate + Dimethylamine (R09124, EC 2.1.1.250). Catalysed by trimethylamine---corrinoid protein Co-methyltransferase: DaAHT2_2485, DaAHT2_2487, DaAHT2_2574.
  CO => Acetyl-CoA. Acetyl-CoA + Tetrahydrosarcinapterin <=> CoA + 5-Methyl-H4SPT + CO (R10219). Catalysed by acetyl-CoA decarbonylase/synthase, CODH/ACS complex subunit gamma: DaAHT2_0824.
  D-Ribose 5-phosphate <=> 5-Phospho-alpha-D-ribose 1-diphosphate. ATP + D-Ribose 5-phosphate <=> AMP + 5-Phospho-alpha-D-ribose 1-diphosphate (R01049, EC 2.7.6.1). Catalysed by ribose-phosphate pyrophosphokinase: DaAHT2_0600.
  D-Glyceraldehyde 3-phosphate => 3-Phospho-D-glycerate. D-Glyceraldehyde 3-phosphate + NADP+ + H2O <=> 3-Phospho-D-glycerate + NADPH + H+ (R01058, EC 1.2.1.9). Catalysed by glyceraldehyde-3-phosphate dehydrogenase (NADP+): DaAHT2_0553.
  alpha-D-Glucose 6-phosphate <=> beta-D-Fructose 6-phosphate (R02740, EC 5.3.1.9). Catalysed by glucose-6-phosphate isomerase: DaAHT2_0007.
  Formylmethanofuran => Formate. Formylmethanofuran + H2O <=> Formate + Methanofuran (R08060, EC 1.2.7.12). Catalysed by formylmethanofuran dehydrogenase subunit E: DaAHT2_1575.
  Formate => CO2. Formate + NAD+ <=> H+ + CO2 + NADH (R00519, EC 1.17.1.9). Catalysed by formate dehydrogenase major subunit: DaAHT2_0823, DaAHT2_1383, DaAHT2_1384, DaAHT2_2012; formate dehydrogenase iron-sulfur subunit: DaAHT2_1385; formate dehydrogenase subunit gamma: DaAHT2_1386.

Modules complete in this genome:
  Cysteine biosynthesis, serine => cysteine (M00021)
  Citrate cycle, first carbon oxidation, oxaloacetate => 2-oxoglutarate (M00010)
  Glycolysis, core module involving three-carbon compounds (M00002)
  Pentose phosphate pathway (Pentose phosphate cycle) (M00004)
  PRPP biosynthesis, ribose-5P => PRPP (M00005)
  Pentose phosphate pathway, oxidative phase, glucose-6P => ribulose-5P (M00006)
  Glycolysis (Embden-Meyerhof pathway), glucose => pyruvate (M00001)
  Pentose phosphate pathway, non-oxidative phase, fructose-6P => ribose-5P (M00007)
  CAM (Crassulacean acid metabolism), dark (M00168)
  Pyruvate oxidation, pyruvate => acetyl-CoA (M00307)
